Cardiolipin Biosynthesis CL(8:0/14:0/18:0/i-22:0) (SMP0308965)

Organism: Mus musculus
Category: Metabolite Pathway / Metabolic

Description:
Cardiolipin (CL) is an important component of the inner mitochondrial membrane where it constitutes about 20% of the total lipid composition. It is essential for the optimal function of numerous enzymes that are involved in mitochondrial energy metabolism (Wikipedia). Cardiolipin biosynthesis occurs mainly in the mitochondria, but there also exists an alternative synthesis route for CDP-diacylglycerol that takes place in the endoplasmic reticulum. This second route may supplement this pathway. All membrane-localized enzymes are coloured dark green in the image. First, dihydroxyacetone phosphate (or glycerone phosphate) from glycolysis is used by the cytosolic enzyme glycerol-3-phosphate dehydrogenase [NAD(+)] to synthesize sn-glycerol 3-phosphate. Second, the mitochondrial outer membrane enzyme glycerol-3-phosphate acyltransferase esterifies an acyl-group to the sn-1 position of sn-glycerol 3-phosphate to form 1-acyl-sn-glycerol 3-phosphate (lysophosphatidic acid or LPA). Third, the enzyme 1-acyl-sn-glycerol-3-phosphate acyltransferase converts LPA into phosphatidic acid (PA or 1,2-diacyl-sn-glycerol 3-phosphate) by esterifying an acyl-group to the sn-2 position of the glycerol backbone. PA is then transferred to the inner mitochondrial membrane to continue cardiolipin synthesis. Fourth, magnesium-dependent phosphatidate cytidylyltransferase catalyzes the conversion of PA into CDP-diacylglycerol. Fifth, CDP-diacylglycerol--glycerol-3-phosphate 3-phosphatidyltransferase synthesizes phosphatidylglycerophosphate (PGP). Sixth, phosphatidylglycerophosphatase and protein-tyrosine phosphatase dephosphorylates PGP to form phosphatidylglycerol (PG). Last, cardiolipin synthase catalyzes the synthesis of cardiolipin by transferring a phosphatidyl group from a second CDP-diacylglycerol to PG. It requires a divalent metal cation cofactor.

References:
PMID 3027100, PMID 3755721, PMID 3015943, PMID 1721057, PMID 16682971, PMID 16141072